Nucleotide sugar metabolism in Helicobacter pylori HP260AFi
Subsystem of AGORA2 Helicobacter pylori HP260AFi, a genome-scale metabolic model of Helicobacter pylori HP260AFi, version 2.01. It holds 4 reactions and 3 genes.
Reactions are grouped by the subsystem they have in other AGORA2 strains.

1. GTP:alpha-D-glucose-1-phosphate guanylyltransferase
   D-Glucose 1-phosphate + GTP + H+ -> GDP-glucose + Diphosphate  (cytoplasm)
   Genes: WP_001952354.1 or HMPREF1448_RS06960

2. Glucose-1-Phosphate Thymidylyltransferase, EC 2.7.7.24
   dTTP + D-Glucose 1-phosphate + H+ -> dTDP-glucose(2-) + Diphosphate  (cytoplasm)

3. DTDPglucose 4, 6-Dehydratase, EC 4.2.1.46
   dTDP-glucose(2-) -> dTDP-4-dehydro-6-deoxy-alpha-D-glucose(2-) + H2O  (cytoplasm)

4. UDP-4-amino-4-deoxy-L-arabinose--oxoglutarate aminotransferase
   L-glutamate + UDP-4-ketopentose <-> 2-Oxoglutarate + UDP-4-amino-4-deoxy-L-arabinose  (cytoplasm)
   Genes: WP_001952403.1